One subsystem of Path2Models BMID000000141712, a genome-scale metabolic model of Enterococcus faecium (strain Aus0004): 3 reactions and 1 gene.
The model assigns no subsystems; reactions are grouped by the KEGG pathway of their KEGG reaction, so a group may be only a fragment of its pathway. Arrows are two-way because the pipeline did not curate directions.

reaction | equation | compartment | EC | gene rule | PMID
ATP:FMN adenylyltransferase | H(+) + ATP + flavin mononucleotide <=> diphosphate(3-) + FAD | intracellular | 2.7.7.2 | EFAU004_01710 | -
ATP:riboflavin 5'-phosphotransferase | H(+) + flavin mononucleotide + ADP <=> riboflavin + ATP | intracellular | 2.7.1.26 | EFAU004_01710 | -
CTP:riboflavin 5'-phosphotransferase | H(+) + CDP + flavin mononucleotide <=> riboflavin + CTP(3-) | intracellular | 2.7.1.161 | EFAU004_01710 | -

Subsystem: Riboflavin metabolism